One subsystem of Model Exported from COBRA Toolbox (hongzhonglu/yeast_GEM_multi_omics_analysis), a genome-scale metabolic model of Saccharomyces cerevisiae S288C: 13 reactions and 19 genes.

1. phosphoglucomutase
   D-glucose 6-phosphate <-> D-glucose 1-phosphate  (cytoplasm)
   Genes: PGM2 [YMR105C] or PGM1 [YKL127W]

2. phosphopentomutase
   alpha-D-ribose 1-phosphate(2-) <-> ribose-5-phosphate  (cytoplasm)
   Genes: PGM1 [YKL127W] or PGM2 [YMR105C] or PRM15 [YMR278W]

3. phosphoribosylpyrophosphate synthetase
   ATP + ribose-5-phosphate -> AMP + H+ + PRPP  (cytoplasm)
   Genes: (PRS1 [YKL181W] and PRS2 [YER099C]) or (PRS1 [YKL181W] and PRS3 [YHL011C]) or (PRS1 [YKL181W] and PRS4 [YBL068W]) or (PRS2 [YER099C] and PRS5 [YOL061W]) or (PRS4 [YBL068W] and PRS5 [YOL061W])

4. ribose-5-phosphate isomerase
   D-ribulose 5-phosphate <-> ribose-5-phosphate  (cytoplasm)
   Genes: RKI1 [YOR095C]

5. transketolase 1
   D-xylulose 5-phosphate + ribose-5-phosphate <-> glyceraldehyde 3-phosphate + sedoheptulose 7-phosphate  (cytoplasm)
   Genes: TKL2 [YBR117C] or TKL1 [YPR074C]

6. transaldolase
   glyceraldehyde 3-phosphate + sedoheptulose 7-phosphate <-> D-erythrose 4-phosphate + D-fructose 6-phosphate  (cytoplasm)
   Genes: NQM1 [YGR043C] or TAL1 [YLR354C]

7. transketolase 2
   D-erythrose 4-phosphate + D-xylulose 5-phosphate <-> D-fructose 6-phosphate + glyceraldehyde 3-phosphate  (cytoplasm)
   Genes: TKL2 [YBR117C] or TKL1 [YPR074C]

8. D-Gluconate:NADP+ 5-oxidoreductase
   H+ + NADPH + 5-dehydro-D-gluconate -> NADP(+) + D-gluconate  (cytoplasm)

9. glucose 6-phosphate dehydrogenase
   D-glucose 6-phosphate + NADP(+) -> 6-O-phosphono-D-glucono-1,5-lactone + H+ + NADPH  (cytoplasm)
   Genes: ZWF1 [YNL241C]

10. 6-phosphogluconolactonase
   6-O-phosphono-D-glucono-1,5-lactone + H2O -> 6-phospho-D-gluconate + H+  (cytoplasm)
   Genes: SOL4 [YGR248W] or SOL3 [YHR163W]

11. phosphogluconate dehydrogenase
   6-phospho-D-gluconate + NADP(+) -> CO2 + D-ribulose 5-phosphate + NADPH  (cytoplasm)
   Genes: GND2 [YGR256W] or GND1 [YHR183W]

12. ribulose 5-phosphate 3-epimerase
   D-ribulose 5-phosphate <-> D-xylulose 5-phosphate  (cytoplasm)
   Genes: RPE1 [YJL121C]

13. 6-phosphogluconate phosphatase
   6-phospho-D-gluconate + H2O -> phosphate + D-gluconate  (cytoplasm)
   Note: metabolites observed in metabolomics data (PR #156) | model.S(610,3928) curated (PR #222)

Genes: SOL4, SOL3, ZWF1, PGM2, PGM1, GND2, GND1, PRM15, PRS1, PRS2, PRS3, PRS4, PRS5, RKI1, RPE1, NQM1, TAL1, TKL2, TKL1

Subsystem: Pentose phosphate pathway